Metabolic pathways - Geobacillus sp. Y4.1MC1 (part 2 of 8)
KEGG pathway gmc01100
Organism: Geobacillus sp. Y4.1MC1 (Prokaryotes > Bacteria > Bacilli > Geobacillus)
Derived from the reference map by orthology, which does not show that the pathway is active here.
Only part of this genome's gene assignments is listed here.

## Methionine salvage pathway (module M00034, complete in this genome)
Step 5: 5-Methylthio-D-ribose <=> S-Methyl-5-thio-D-ribose 1-phosphate. ATP + 5-Methylthio-D-ribose <=> ADP + S-Methyl-5-thio-D-ribose 1-phosphate (R04143, EC 2.7.1.100). Catalysed by 5-methylthioribose kinase: GY4MC1_2916.
* Alternative to steps 4-5: 5'-Methylthioadenosine <=> S-Methyl-5-thio-D-ribose 1-phosphate. 5'-Methylthioadenosine + Orthophosphate <=> Adenine + S-Methyl-5-thio-D-ribose 1-phosphate (R01402, EC 2.4.2.28). Catalysed by purine-nucleoside/S-methyl-5'-thioadenosine phosphorylase / adenosine deaminase: GY4MC1_2765.
Step 6: S-Methyl-5-thio-D-ribose 1-phosphate <=> S-Methyl-5-thio-D-ribulose 1-phosphate (R04420, EC 5.3.1.23). Catalysed by methylthioribose-1-phosphate isomerase: GY4MC1_2917.
Step 7: S-Methyl-5-thio-D-ribulose 1-phosphate <=> 2,3-Diketo-5-methylthiopentyl-1-phosphate. S-Methyl-5-thio-D-ribulose 1-phosphate <=> 2,3-Diketo-5-methylthiopentyl-1-phosphate + H2O (R07392, EC 4.2.1.109). Catalysed by methylthioribulose-1-phosphate dehydratase: GY4MC1_2911.
Step 8: 2,3-Diketo-5-methylthiopentyl-1-phosphate <=> 2-Hydroxy-3-keto-5-methylthiopentenyl-1-phosphate (R07393, EC 5.3.2.5). Catalysed by 2,3-diketo-5-methylthiopentyl-1-phosphate enolase: GY4MC1_2913.
Step 9: 2-Hydroxy-3-keto-5-methylthiopentenyl-1-phosphate <=> 1,2-Dihydroxy-5-(methylthio)pent-1-en-3-one. 2-Hydroxy-3-keto-5-methylthiopentenyl-1-phosphate + H2O <=> 1,2-Dihydroxy-5-(methylthio)pent-1-en-3-one + Orthophosphate (R07394, EC 3.1.3.87). Catalysed by 2-hydroxy-3-keto-5-methylthiopentenyl-1-phosphate phosphatase: GY4MC1_2912.
Step 10: 1,2-Dihydroxy-5-(methylthio)pent-1-en-3-one <=> 4-Methylthio-2-oxobutanoic acid. 1,2-Dihydroxy-5-(methylthio)pent-1-en-3-one + Oxygen <=> 4-Methylthio-2-oxobutanoic acid + Formate (R07364, EC 1.13.11.54). Catalysed by 1,2-dihydroxy-3-keto-5-methylthiopentene dioxygenase: GY4MC1_2910.
Step 11: 4-Methylthio-2-oxobutanoic acid => L-Methionine. L-Glutamine + 4-Methylthio-2-oxobutanoic acid <=> 2-Oxoglutaramate + L-Methionine (R12507, EC 2.6.1.117). Catalysed by L-glutamine---4-(methylsulfanyl)-2-oxobutanoate aminotransferase: GY4MC1_2914.

## Glycolysis (Embden-Meyerhof pathway), glucose => pyruvate (module M00001, complete in this genome)
Step 1: alpha-D-Glucose <=> alpha-D-Glucose 6-phosphate. ATP + alpha-D-Glucose <=> ADP + alpha-D-Glucose 6-phosphate (R01786, EC 2.7.1.2). Catalysed by glucokinase: GY4MC1_1122.
Step 2: alpha-D-Glucose 6-phosphate <=> D-Fructose 6-phosphate (R13199, EC 5.3.1.9). Catalysed by glucose-6-phosphate isomerase: GY4MC1_0562, GY4MC1_3102.
Step 3: D-Fructose 6-phosphate <=> D-Fructose 1,6-bisphosphate. ATP + D-Fructose 6-phosphate <=> ADP + D-Fructose 1,6-bisphosphate (R00756, EC 2.7.1.11). Catalysed by 6-phosphofructokinase 1: GY4MC1_0828.
Step 4: D-Fructose 1,6-bisphosphate <=> Glycerone phosphate + D-Glyceraldehyde 3-phosphate (R01068, EC 4.1.2.13). Catalysed by fructose-bisphosphate aldolase, class II: GY4MC1_2169, GY4MC1_2538, GY4MC1_3729.
Step 5: Glycerone phosphate <=> D-Glyceraldehyde 3-phosphate. D-Glyceraldehyde 3-phosphate <=> Glycerone phosphate (R01015, EC 5.3.1.1). Catalysed by triosephosphate isomerase (TIM): GY4MC1_0416.
Step 6: D-Glyceraldehyde 3-phosphate <=> 3-Phospho-D-glyceroyl phosphate. D-Glyceraldehyde 3-phosphate + Orthophosphate + NAD+ <=> 3-Phospho-D-glyceroyl phosphate + NADH + H+ (R01061, EC 1.2.1.12, 1.2.1.59). Catalysed by glyceraldehyde 3-phosphate dehydrogenase (phosphorylating): GY4MC1_0414; glyceraldehyde-3-phosphate dehydrogenase (NAD(P)+) (phosphorylating): GY4MC1_0841. Alternatively: D-Glyceraldehyde 3-phosphate + Orthophosphate + NADP+ <=> 3-Phospho-D-glyceroyl phosphate + NADPH + H+ (R01063, EC 1.2.1.59). Catalysed by glyceraldehyde-3-phosphate dehydrogenase (NAD(P)+) (phosphorylating): GY4MC1_0841.
Step 7: 3-Phospho-D-glyceroyl phosphate <=> 3-Phospho-D-glycerate. ATP + 3-Phospho-D-glycerate <=> ADP + 3-Phospho-D-glyceroyl phosphate (R01512, EC 2.7.2.3). Catalysed by phosphoglycerate kinase: GY4MC1_0415.
Step 8: 3-Phospho-D-glycerate <=> 2-Phospho-D-glycerate. 2-Phospho-D-glycerate <=> 3-Phospho-D-glycerate (R01518, EC 5.4.2.12). Catalysed by 2,3-bisphosphoglycerate-independent phosphoglycerate mutase: GY4MC1_0417.
Step 9: 2-Phospho-D-glycerate <=> Phosphoenolpyruvate. 2-Phospho-D-glycerate <=> Phosphoenolpyruvate + H2O (R00658, EC 4.2.1.11). Catalysed by enolase 1/2/3: GY4MC1_0418.
Step 10: Phosphoenolpyruvate <=> Pyruvate. ATP + Pyruvate <=> ADP + Phosphoenolpyruvate (R00200, EC 2.7.1.40). Catalysed by pyruvate kinase: GY4MC1_0829.

## Histidine biosynthesis, PRPP => histidine (module M00026, complete in this genome)
Step 1: 5-Phospho-alpha-D-ribose 1-diphosphate <=> 1-(5-Phospho-D-ribosyl)-ATP. 1-(5-Phospho-D-ribosyl)-ATP + Diphosphate <=> ATP + 5-Phospho-alpha-D-ribose 1-diphosphate (R01071, EC 2.4.2.17). Catalysed by ATP phosphoribosyltransferase: GY4MC1_0396.
Step 2: 1-(5-Phospho-D-ribosyl)-ATP <=> Phosphoribosyl-AMP. 1-(5-Phospho-D-ribosyl)-ATP + H2O <=> Phosphoribosyl-AMP + Diphosphate (R04035, EC 3.6.1.31). Catalysed by phosphoribosyl-AMP cyclohydrolase / phosphoribosyl-ATP pyrophosphohydrolase: GY4MC1_0402.
Step 3: Phosphoribosyl-AMP <=> 5-(5-Phospho-D-ribosylaminoformimino)-1-(5-phosphoribosyl)-imidazole-4-carboxamide. Phosphoribosyl-AMP + H2O <=> 5-(5-Phospho-D-ribosylaminoformimino)-1-(5-phosphoribosyl)-imidazole-4-carboxamide (R04037, EC 3.5.4.19). Catalysed by phosphoribosyl-AMP cyclohydrolase / phosphoribosyl-ATP pyrophosphohydrolase: GY4MC1_0402.
Step 4: 5-(5-Phospho-D-ribosylaminoformimino)-1-(5-phosphoribosyl)-imidazole-4-carboxamide <=> N-(5'-Phospho-D-1'-ribulosylformimino)-5-amino-1-(5''-phospho-D-ribosyl)-4-imidazolecarboxamide (R04640, EC 5.3.1.16). Catalysed by phosphoribosylformimino-5-aminoimidazole carboxamide ribotide isomerase: GY4MC1_0400.
Step 5: N-(5'-Phospho-D-1'-ribulosylformimino)-5-amino-1-(5''-phospho-D-ribosyl)-4-imidazolecarboxamide <=> D-erythro-1-(Imidazol-4-yl)glycerol 3-phosphate. N-(5'-Phospho-D-1'-ribulosylformimino)-5-amino-1-(5''-phospho-D-ribosyl)-4-imidazolecarboxamide + L-Glutamine <=> D-erythro-1-(Imidazol-4-yl)glycerol 3-phosphate + 1-(5'-Phosphoribosyl)-5-amino-4-imidazolecarboxamide + L-Glutamate (R04558, EC 4.3.2.10). Catalysed by imidazole glycerol-phosphate synthase subunit HisF: GY4MC1_0401; imidazole glycerol-phosphate synthase subunit HisH: GY4MC1_0399.
Step 6: D-erythro-1-(Imidazol-4-yl)glycerol 3-phosphate <=> 3-(Imidazol-4-yl)-2-oxopropyl phosphate. D-erythro-1-(Imidazol-4-yl)glycerol 3-phosphate <=> 3-(Imidazol-4-yl)-2-oxopropyl phosphate + H2O (R03457, EC 4.2.1.19). Catalysed by imidazoleglycerol-phosphate dehydratase: GY4MC1_0398.
Step 7: 3-(Imidazol-4-yl)-2-oxopropyl phosphate <=> L-Histidinol phosphate. L-Histidinol phosphate + 2-Oxoglutarate <=> 3-(Imidazol-4-yl)-2-oxopropyl phosphate + L-Glutamate (R03243, EC 2.6.1.9). Catalysed by histidinol-phosphate aminotransferase: GY4MC1_1362.
Step 8: L-Histidinol phosphate <=> L-Histidinol. L-Histidinol phosphate + H2O <=> L-Histidinol + Orthophosphate (R03013, EC 3.1.3.15). Catalysed by histidinol-phosphatase (PHP family): GY4MC1_0793, GY4MC1_1302.
Step 9: L-Histidinol <=> L-Histidinal. L-Histidinol + NAD+ <=> L-Histidinal + NADH + H+ (R03012, EC 1.1.1.23). Catalysed by histidinol dehydrogenase: GY4MC1_0397.
Step 10: L-Histidinal <=> L-Histidine. L-Histidinal + H2O + NAD+ <=> L-Histidine + NADH + H+ (R01163, EC 1.1.1.23). Catalysed by histidinol dehydrogenase: GY4MC1_0397.

## Lysine biosynthesis, acetyl-DAP pathway, aspartate => lysine (module M00525, complete in this genome)
Step 1: L-Aspartate <=> 4-Phospho-L-aspartate. ATP + L-Aspartate <=> ADP + 4-Phospho-L-aspartate (R00480, EC 2.7.2.4). Catalysed by aspartate kinase: GY4MC1_0258, GY4MC1_0896, GY4MC1_2630.
Step 2: 4-Phospho-L-aspartate <=> L-Aspartate 4-semialdehyde. L-Aspartate 4-semialdehyde + Orthophosphate + NADP+ <=> 4-Phospho-L-aspartate + NADPH + H+ (R02291, EC 1.2.1.11). Catalysed by aspartate-semialdehyde dehydrogenase: GY4MC1_2631.
Step 3: L-Aspartate 4-semialdehyde <=> (2S,4S)-4-Hydroxy-2,3,4,5-tetrahydrodipicolinate. L-Aspartate 4-semialdehyde + Pyruvate <=> (2S,4S)-4-Hydroxy-2,3,4,5-tetrahydrodipicolinate + H2O (R10147, EC 4.3.3.7). Catalysed by 4-hydroxy-tetrahydrodipicolinate synthase: GY4MC1_0466, GY4MC1_2629.
Step 4: (2S,4S)-4-Hydroxy-2,3,4,5-tetrahydrodipicolinate <=> 2,3,4,5-Tetrahydrodipicolinate. 2,3,4,5-Tetrahydrodipicolinate + NAD+ + H2O <=> (2S,4S)-4-Hydroxy-2,3,4,5-tetrahydrodipicolinate + NADH + H+ (R04198, EC 1.17.1.8). Catalysed by 4-hydroxy-tetrahydrodipicolinate reductase: GY4MC1_1376. Alternatively: 2,3,4,5-Tetrahydrodipicolinate + NADP+ + H2O <=> (2S,4S)-4-Hydroxy-2,3,4,5-tetrahydrodipicolinate + NADPH + H+ (R04199, EC 1.17.1.8). Catalysed by 4-hydroxy-tetrahydrodipicolinate reductase: GY4MC1_1376.
Step 5: 2,3,4,5-Tetrahydrodipicolinate <=> N-Acetyl-L-2-amino-6-oxopimelate. 2,3,4,5-Tetrahydrodipicolinate + Acetyl-CoA + H2O <=> N-Acetyl-L-2-amino-6-oxopimelate + CoA (R04364, EC 2.3.1.89). Catalysed by tetrahydrodipicolinate N-acetyltransferase: GY4MC1_2852.
Step 6: N-Acetyl-L-2-amino-6-oxopimelate <=> N6-Acetyl-LL-2,6-diaminoheptanedioate. N6-Acetyl-LL-2,6-diaminoheptanedioate + 2-Oxoglutarate <=> N-Acetyl-L-2-amino-6-oxopimelate + L-Glutamate (R04467, EC 2.6.1.-). Catalysed by aminotransferase: GY4MC1_2863.
Step 7: N6-Acetyl-LL-2,6-diaminoheptanedioate <=> LL-2,6-Diaminoheptanedioate. N6-Acetyl-LL-2,6-diaminoheptanedioate + H2O <=> Acetate + LL-2,6-Diaminoheptanedioate (R02733, EC 3.5.1.47). Catalysed by N-acetyldiaminopimelate deacetylase: GY4MC1_2851.
Step 8: LL-2,6-Diaminoheptanedioate <=> meso-2,6-Diaminoheptanedioate (R02735, EC 5.1.1.7). Catalysed by diaminopimelate epimerase: GY4MC1_0538.
Step 9: meso-2,6-Diaminoheptanedioate <=> L-Lysine. meso-2,6-Diaminoheptanedioate <=> L-Lysine + CO2 (R00451, EC 4.1.1.20). Catalysed by diaminopimelate decarboxylase: GY4MC1_1257.

## Cobalamin biosynthesis, cobyrinate a,c-diamide => cobalamin (module M00122, complete in this genome)
Step 1: Cob(II)yrinate a,c diamide <=> Adenosyl cobyrinate a,c diamide. 2 ATP + 2 Cob(II)yrinate a,c diamide + [Reduced NADPH---hemoprotein reductase] <=> 2 Triphosphate + 2 Adenosyl cobyrinate a,c diamide + [Oxidized NADPH---hemoprotein reductase] (R12184, EC 2.5.1.17). Catalysed by cob(I)alamin adenosyltransferase: GY4MC1_1297; cob(I)alamin adenosyltransferase: GY4MC1_2080.
Step 2: Adenosyl cobyrinate a,c diamide <=> Adenosyl cobyrinate hexaamide. Adenosyl cobyrinate a,c diamide + 4 L-Glutamine + 4 ATP + 4 H2O <=> Adenosyl cobyrinate hexaamide + 4 L-Glutamate + 4 Orthophosphate + 4 ADP (R05225, EC 6.3.5.10). Catalysed by adenosylcobyric acid synthase: GY4MC1_2083.
Step 3: Adenosyl cobyrinate hexaamide <=> Adenosyl cobinamide. ATP + Adenosyl cobyrinate hexaamide + (R)-1-Aminopropan-2-ol <=> ADP + Orthophosphate + Adenosyl cobinamide (R07302, EC 6.3.1.10). Catalysed by adenosylcobinamide-phosphate synthase: GY4MC1_1291.
Step 4: Adenosyl cobinamide <=> Adenosyl cobinamide phosphate. Adenosyl cobinamide + ATP <=> Adenosyl cobinamide phosphate + ADP (R05221, EC 2.7.1.156). Catalysed by adenosylcobinamide kinase / adenosylcobinamide-phosphate guanylyltransferase: GY4MC1_1293, GY4MC1_1296. Alternatively: Adenosyl cobinamide + GTP <=> Adenosyl cobinamide phosphate + GDP (R06558, EC 2.7.1.156). Catalysed by adenosylcobinamide kinase / adenosylcobinamide-phosphate guanylyltransferase: GY4MC1_1293, GY4MC1_1296.
* Alternative to steps 3-4: Adenosyl cobyrinate hexaamide <=> Adenosyl cobinamide phosphate. Adenosyl cobyrinate hexaamide + D-1-Aminopropan-2-ol O-phosphate + ATP <=> Adenosyl cobinamide phosphate + ADP + Orthophosphate (R06529, EC 6.3.1.10). Catalysed by adenosylcobinamide-phosphate synthase: GY4MC1_1291.
Step 5: Adenosyl cobinamide phosphate <=> Adenosine-GDP-cobinamide. Adenosyl cobinamide phosphate + GTP <=> Adenosine-GDP-cobinamide + Diphosphate (R05222, EC 2.7.7.62). Catalysed by adenosylcobinamide kinase / adenosylcobinamide-phosphate guanylyltransferase: GY4MC1_1293, GY4MC1_1296.
Step 6: New starting compound: Dimethylbenzimidazole <=> N1-(5-Phospho-alpha-D-ribosyl)-5,6-dimethylbenzimidazole. Nicotinate D-ribonucleotide + Dimethylbenzimidazole <=> Nicotinate + N1-(5-Phospho-alpha-D-ribosyl)-5,6-dimethylbenzimidazole + H+ (R04148, EC 2.4.2.21). Catalysed by nicotinate-nucleotide--dimethylbenzimidazole phosphoribosyltransferase: GY4MC1_2082.
Step 7: N1-(5-Phospho-alpha-D-ribosyl)-5,6-dimethylbenzimidazole <=> alpha-Ribazole. N1-(5-Phospho-alpha-D-ribosyl)-5,6-dimethylbenzimidazole + H2O <=> alpha-Ribazole + Orthophosphate (R04594, EC 3.1.3.73). Catalysed by alpha-ribazole phosphatase: GY4MC1_1295.
Step 8: Adenosine-GDP-cobinamide + alpha-Ribazole <=> Cobamide coenzyme. Cobamide coenzyme + GMP <=> Adenosine-GDP-cobinamide + alpha-Ribazole (R05223, EC 2.7.8.26). Catalysed by adenosylcobinamide-GDP ribazoletransferase: GY4MC1_1294.

## Riboflavin biosynthesis, plants and bacteria, GTP => riboflavin/FMN/FAD (module M00125, complete in this genome)
Step 1: GTP <=> 2,5-Diamino-6-(5-phospho-D-ribosylamino)pyrimidin-4(3H)-one. GTP + 4 H2O <=> Formate + 2,5-Diamino-6-(5-phospho-D-ribosylamino)pyrimidin-4(3H)-one + 2 Orthophosphate (R00425, EC 3.5.4.25). Catalysed by 3,4-dihydroxy 2-butanone 4-phosphate synthase / GTP cyclohydrolase II: GY4MC1_1262.
Step 2: 2,5-Diamino-6-(5-phospho-D-ribosylamino)pyrimidin-4(3H)-one <=> 5-Amino-6-(5'-phosphoribosylamino)uracil. 2,5-Diamino-6-(5-phospho-D-ribosylamino)pyrimidin-4(3H)-one + H2O <=> 5-Amino-6-(5'-phosphoribosylamino)uracil + Ammonia (R03459, EC 3.5.4.26). Catalysed by diaminohydroxyphosphoribosylaminopyrimidine deaminase / 5-amino-6-(5-phosphoribosylamino)uracil reductase: GY4MC1_1260.
Step 3: 5-Amino-6-(5'-phosphoribosylamino)uracil <=> 5-Amino-6-(5'-phospho-D-ribitylamino)uracil. 5-Amino-6-(5'-phospho-D-ribitylamino)uracil + NADP+ <=> 5-Amino-6-(5'-phosphoribosylamino)uracil + NADPH + H+ (R03458, EC 1.1.1.193). Catalysed by diaminohydroxyphosphoribosylaminopyrimidine deaminase / 5-amino-6-(5-phosphoribosylamino)uracil reductase: GY4MC1_1260.
Step 4: 5-Amino-6-(5'-phospho-D-ribitylamino)uracil <=> 5-Amino-6-(1-D-ribitylamino)uracil. 5-Amino-6-(5'-phospho-D-ribitylamino)uracil + H2O <=> 5-Amino-6-(1-D-ribitylamino)uracil + Orthophosphate (R07280, EC 3.1.3.104). Catalysed by 5-amino-6-(5-phospho-D-ribitylamino)uracil phosphatase: GY4MC1_3082.
Step 5: New starting compound: D-Ribulose 5-phosphate <=> L-3,4-Dihydroxybutan-2-one 4-phosphate. D-Ribulose 5-phosphate <=> L-3,4-Dihydroxybutan-2-one 4-phosphate + Formate (R07281, EC 4.1.99.12). Catalysed by 3,4-dihydroxy 2-butanone 4-phosphate synthase / GTP cyclohydrolase II: GY4MC1_1262.
Step 6: 5-Amino-6-(1-D-ribitylamino)uracil + L-3,4-Dihydroxybutan-2-one 4-phosphate <=> 6,7-Dimethyl-8-(D-ribityl)lumazine. 5-Amino-6-(1-D-ribitylamino)uracil + L-3,4-Dihydroxybutan-2-one 4-phosphate <=> 6,7-Dimethyl-8-(D-ribityl)lumazine + 2 H2O + Orthophosphate (R04457, EC 2.5.1.78). Catalysed by 6,7-dimethyl-8-ribityllumazine synthase: GY4MC1_1263.
Step 7: 6,7-Dimethyl-8-(D-ribityl)lumazine <=> Riboflavin. 2 6,7-Dimethyl-8-(D-ribityl)lumazine <=> Riboflavin + 5-Amino-6-(1-D-ribitylamino)uracil (R00066, EC 2.5.1.9). Catalysed by riboflavin synthase: GY4MC1_1261.
Step 8: Riboflavin <=> FMN. ATP + Riboflavin <=> ADP + FMN (R00549, EC 2.7.1.26). Catalysed by riboflavin kinase / FMN adenylyltransferase: GY4MC1_1590, GY4MC1_2640.
Step 9: FMN <=> FAD. ATP + FMN <=> Diphosphate + FAD (R00161, EC 2.7.7.2). Catalysed by riboflavin kinase / FMN adenylyltransferase: GY4MC1_1590, GY4MC1_2640.

## Gluconeogenesis, oxaloacetate => fructose-6P (module M00003, complete in this genome)
Step 1: Oxaloacetate <=> Phosphoenolpyruvate. ATP + Oxaloacetate <=> ADP + Phosphoenolpyruvate + CO2 (R00341, EC 4.1.1.49). Catalysed by phosphoenolpyruvate carboxykinase (ATP): GY4MC1_0743.
Step 2: Phosphoenolpyruvate <=> 2-Phospho-D-glycerate. Reaction R00658 (GY4MC1_0418), as in step 9 of module M00001.
Step 3: 2-Phospho-D-glycerate <=> 3-Phospho-D-glycerate. Reaction R01518 (GY4MC1_0417), as in step 8 of module M00001.
Step 4: 3-Phospho-D-glycerate <=> 3-Phospho-D-glyceroyl phosphate. Reaction R01512 (GY4MC1_0415), as in step 7 of module M00001.
Step 5: 3-Phospho-D-glyceroyl phosphate <=> D-Glyceraldehyde 3-phosphate. Reaction R01061 (GY4MC1_0414, GY4MC1_0841), as in step 6 of module M00001. Alternatively: Reaction R01063 (GY4MC1_0841), as in step 6 of module M00001.
Step 6: D-Glyceraldehyde 3-phosphate <=> Glycerone phosphate. Reaction R01015 (GY4MC1_0416), as in step 5 of module M00001.
Step 7: Glycerone phosphate + D-Glyceraldehyde 3-phosphate <=> D-Fructose 1,6-bisphosphate. Reaction R01068 (GY4MC1_2169, GY4MC1_2538, GY4MC1_3729), as in step 4 of module M00001.
Step 8: D-Fructose 1,6-bisphosphate <=> D-Fructose 6-phosphate. D-Fructose 1,6-bisphosphate + H2O <=> D-Fructose 6-phosphate + Orthophosphate (R00762, EC 3.1.3.11). Catalysed by fructose-1,6-bisphosphatase II: GY4MC1_2539, GY4MC1_3726.

## Menaquinone biosynthesis, chorismate (+ polyprenyl-PP) => menaquinol (module M00116, complete in this genome)
Step 1: Chorismate <=> Isochorismate (R01717, EC 5.4.4.2). Catalysed by isochorismate synthase: GY4MC1_0168; menaquinone-specific isochorismate synthase: GY4MC1_0719.
Step 2: Isochorismate <=> 2-Succinyl-5-enolpyruvyl-6-hydroxy-3-cyclohexene-1-carboxylate. Isochorismate + 2-Oxoglutarate <=> 2-Succinyl-5-enolpyruvyl-6-hydroxy-3-cyclohexene-1-carboxylate + CO2 (R08165, EC 2.2.1.9). Catalysed by 2-succinyl-5-enolpyruvyl-6-hydroxy-3-cyclohexene-1-carboxylate synthase: GY4MC1_0720.
Step 3: 2-Succinyl-5-enolpyruvyl-6-hydroxy-3-cyclohexene-1-carboxylate <=> (1R,6R)-6-Hydroxy-2-succinylcyclohexa-2,4-diene-1-carboxylate. 2-Succinyl-5-enolpyruvyl-6-hydroxy-3-cyclohexene-1-carboxylate <=> (1R,6R)-6-Hydroxy-2-succinylcyclohexa-2,4-diene-1-carboxylate + Pyruvate (R08166, EC 4.2.99.20). Catalysed by 2-succinyl-6-hydroxy-2,4-cyclohexadiene-1-carboxylate synthase: GY4MC1_0721.
Step 4: (1R,6R)-6-Hydroxy-2-succinylcyclohexa-2,4-diene-1-carboxylate <=> 2-Succinylbenzoate. 2-Succinylbenzoate + H2O <=> (1R,6R)-6-Hydroxy-2-succinylcyclohexa-2,4-diene-1-carboxylate (R04031, EC 4.2.1.113). Catalysed by o-succinylbenzoate synthase: GY4MC1_2940.
Step 5: 2-Succinylbenzoate <=> 2-Succinylbenzoyl-CoA. ATP + 2-Succinylbenzoate + CoA <=> AMP + Diphosphate + 2-Succinylbenzoyl-CoA (R04030, EC 6.2.1.26). Catalysed by o-succinylbenzoate---CoA ligase: GY4MC1_0723.
Step 6: 2-Succinylbenzoyl-CoA <=> 1,4-Dihydroxy-2-naphthoyl-CoA. 2-Succinylbenzoyl-CoA <=> 1,4-Dihydroxy-2-naphthoyl-CoA + H2O (R07263, EC 4.1.3.36). Catalysed by naphthoate synthase: GY4MC1_0722.
Step 7: 1,4-Dihydroxy-2-naphthoyl-CoA <=> 1,4-Dihydroxy-2-naphthoate. 1,4-Dihydroxy-2-naphthoyl-CoA + H2O <=> 1,4-Dihydroxy-2-naphthoate + CoA (R07262, EC 3.1.2.28). Catalysed by 1,4-dihydroxy-2-naphthoyl-CoA hydrolase: GY4MC1_1659.
Step 8: 1,4-Dihydroxy-2-naphthoate + all-trans-Polyprenyl diphosphate <=> Demethylmenaquinol. all-trans-Polyprenyl diphosphate + 1,4-Dihydroxy-2-naphthoate <=> Demethylmenaquinol + Diphosphate + CO2 (R10757, EC 2.5.1.74). Catalysed by 1,4-dihydroxy-2-naphthoate polyprenyltransferase: GY4MC1_0718.
Step 9: Demethylmenaquinol <=> Menaquinol. Demethylmenaquinol + S-Adenosyl-L-methionine <=> Menaquinol + S-Adenosyl-L-homocysteine (R09736, EC 2.1.1.163). Catalysed by demethylmenaquinone methyltransferase / 2-methoxy-6-polyprenyl-1,4-benzoquinol methylase: GY4MC1_1349.

## Methionine biosynthesis, aspartate => homoserine => methionine (module M00017, complete in this genome)
Step 1: L-Aspartate <=> 4-Phospho-L-aspartate. Reaction R00480 (GY4MC1_0258, GY4MC1_0896, GY4MC1_2630), as in step 1 of module M00525.
Step 2: 4-Phospho-L-aspartate <=> L-Aspartate 4-semialdehyde. Reaction R02291 (GY4MC1_2631), as in step 2 of module M00525.
Step 3: L-Aspartate 4-semialdehyde <=> L-Homoserine. L-Homoserine + NAD+ <=> L-Aspartate 4-semialdehyde + NADH + H+ (R01773, EC 1.1.1.3). Catalysed by homoserine dehydrogenase: GY4MC1_0529. Alternatively: L-Homoserine + NADP+ <=> L-Aspartate 4-semialdehyde + NADPH + H+ (R01775, EC 1.1.1.3). Catalysed by homoserine dehydrogenase: GY4MC1_0529.
Step 4: L-Homoserine <=> O-Succinyl-L-homoserine. Succinyl-CoA + L-Homoserine <=> CoA + O-Succinyl-L-homoserine (R01777, EC 2.3.1.46). Catalysed by homoserine O-succinyltransferase/O-acetyltransferase: GY4MC1_2067.
Step 5: O-Succinyl-L-homoserine <=> L-Cystathionine. O-Succinyl-L-homoserine + L-Cysteine <=> L-Cystathionine + Succinate (R03260, EC 2.5.1.48). Catalysed by cystathionine gamma-synthase: GY4MC1_2992.
Step 6: From the product of step 3: L-Homoserine <=> O-Phospho-L-homoserine. ATP + L-Homoserine <=> ADP + O-Phospho-L-homoserine (R01771, EC 2.7.1.39). Catalysed by homoserine kinase: GY4MC1_0531.
Step 7: O-Phospho-L-homoserine <=> L-Cystathionine. Reaction R13363.
Step 8: L-Cystathionine <=> L-Homocysteine. L-Cystathionine + H2O <=> L-Homocysteine + Ammonia + Pyruvate (R01286, EC 4.4.1.13). Catalysed by cysteine-S-conjugate beta-lyase: GY4MC1_2991; cysteine-S-conjugate beta-lyase: GY4MC1_0555.
Step 9: L-Homocysteine <=> L-Methionine. 5-Methyltetrahydrofolate + L-Homocysteine <=> Tetrahydrofolate + L-Methionine (R00946, EC 2.1.1.13). Catalysed by 5-methyltetrahydrofolate--homocysteine methyltransferase: GY4MC1_3090; methionine synthase / methylenetetrahydrofolate reductase (NADH): GY4MC1_3089.

## Heme biosynthesis, bacteria, glutamyl-tRNA => coproporphyrin III => heme (module M00926, complete in this genome)
Step 1: L-Glutamyl-tRNA(Glu) <=> (S)-4-Amino-5-oxopentanoate. L-Glutamyl-tRNA(Glu) + NADPH + H+ <=> (S)-4-Amino-5-oxopentanoate + tRNA(Glu) + NADP+ (R04109, EC 1.2.1.70). Catalysed by glutamyl-tRNA reductase: GY4MC1_0923.
Step 2: (S)-4-Amino-5-oxopentanoate <=> 5-Aminolevulinate. 5-Aminolevulinate <=> (S)-4-Amino-5-oxopentanoate (R02272, EC 5.4.3.8). Catalysed by glutamate-1-semialdehyde 2,1-aminomutase: GY4MC1_0928, GY4MC1_3302.
Step 3: 5-Aminolevulinate <=> Porphobilinogen. 2 5-Aminolevulinate <=> Porphobilinogen + 2 H2O (R00036, EC 4.2.1.24). Catalysed by porphobilinogen synthase: GY4MC1_0927.
Step 4: Porphobilinogen <=> Hydroxymethylbilane. 4 Porphobilinogen + H2O <=> Hydroxymethylbilane + 4 Ammonia (R00084, EC 2.5.1.61). Catalysed by hydroxymethylbilane synthase: GY4MC1_0925.
Step 5: Hydroxymethylbilane <=> Uroporphyrinogen III. Hydroxymethylbilane <=> Uroporphyrinogen III + H2O (R03165, EC 4.2.1.75). Catalysed by uroporphyrinogen-III synthase: GY4MC1_0926, GY4MC1_2116.
Step 6: Uroporphyrinogen III <=> Coproporphyrinogen III. Uroporphyrinogen III <=> Coproporphyrinogen III + 4 CO2 (R03197, EC 4.1.1.37). Catalysed by uroporphyrinogen decarboxylase: GY4MC1_3148.
Step 7: Coproporphyrinogen III <=> Coproporphyrin III. Coproporphyrinogen III + 3 Oxygen <=> Coproporphyrin III + 3 Hydrogen peroxide (R04178, EC 1.3.3.15). Catalysed by protoporphyrinogen/coproporphyrinogen III oxidase: GY4MC1_3146.
Step 8: Coproporphyrin III <=> Fe-coproporphyrin III. Fe-coproporphyrin III + 2 H+ <=> Coproporphyrin III + Fe2+ (R11329, EC 4.99.1.9). Catalysed by protoporphyrin/coproporphyrin ferrochelatase: GY4MC1_3147.
Step 9: Fe-coproporphyrin III <=> Heme. Fe-coproporphyrin III + 2 Hydrogen peroxide <=> Heme + 2 CO2 + 4 H2O (R11522, EC 1.3.98.5). Catalysed by hydrogen peroxide-dependent heme synthase: GY4MC1_3758.

## Deoxyribonucleotide biosynthesis, ADP/GDP/CDP/UDP => dATP/dGTP/dCTP/dUTP (module M00053, complete in this genome)
Step 1: ADP <=> dADP. dADP + Thioredoxin disulfide + H2O <=> Thioredoxin + ADP (R02017, EC 1.17.4.1). Catalysed by ribonucleoside-diphosphate reductase alpha chain: GY4MC1_1147, GY4MC1_1149, GY4MC1_3200; ribonucleoside-diphosphate reductase beta chain: GY4MC1_3201.
Step 2: dADP <=> dATP. ATP + dADP <=> ADP + dATP (R01137, EC 2.7.4.6). Catalysed by nucleoside-diphosphate kinase: GY4MC1_1351.
Step 3: New starting compound: GDP <=> dGDP. dGDP + Thioredoxin disulfide + H2O <=> GDP + Thioredoxin (R02019, EC 1.17.4.1). Catalysed by ribonucleoside-diphosphate reductase alpha chain: GY4MC1_1147, GY4MC1_1149, GY4MC1_3200; ribonucleoside-diphosphate reductase beta chain: GY4MC1_3201.
Step 4: dGDP <=> dGTP. ATP + dGDP <=> ADP + dGTP (R01857, EC 2.7.4.6). Catalysed by nucleoside-diphosphate kinase: GY4MC1_1351.
Step 5: New starting compound: CDP <=> dCDP. dCDP + Thioredoxin disulfide + H2O <=> Thioredoxin + CDP (R02024, EC 1.17.4.1). Catalysed by ribonucleoside-diphosphate reductase alpha chain: GY4MC1_1147, GY4MC1_1149, GY4MC1_3200; ribonucleoside-diphosphate reductase beta chain: GY4MC1_3201.
Step 6: dCDP <=> dCTP. ATP + dCDP <=> ADP + dCTP (R02326, EC 2.7.4.6). Catalysed by nucleoside-diphosphate kinase: GY4MC1_1351.
Step 7: New starting compound: UDP <=> dUDP. dUDP + Thioredoxin disulfide + H2O <=> Thioredoxin + UDP (R02018, EC 1.17.4.1). Catalysed by ribonucleoside-diphosphate reductase alpha chain: GY4MC1_1147, GY4MC1_1149, GY4MC1_3200; ribonucleoside-diphosphate reductase beta chain: GY4MC1_3201.
Step 8: dUDP <=> dUTP. ATP + dUDP <=> ADP + dUTP (R02331, EC 2.7.4.6). Catalysed by nucleoside-diphosphate kinase: GY4MC1_1351.

## Citrate cycle, second carbon oxidation, 2-oxoglutarate => oxaloacetate (module M00011, complete in this genome)
Step 1: 2-Oxoglutarate + Enzyme N6-(lipoyl)lysine => [Dihydrolipoyllysine-residue succinyltransferase] S-succinyldihydrolipoyllysine. 2-Oxoglutarate + Thiamin diphosphate <=> 3-Carboxy-1-hydroxypropyl-ThPP + CO2 (R00621, EC 1.2.4.2). Catalysed by 2-oxoglutarate dehydrogenase E1 component: GY4MC1_2874. Then: 3-Carboxy-1-hydroxypropyl-ThPP + Enzyme N6-(lipoyl)lysine <=> [Dihydrolipoyllysine-residue succinyltransferase] S-succinyldihydrolipoyllysine + Thiamin diphosphate (R03316, EC 1.2.4.2). Catalysed by 2-oxoglutarate dehydrogenase E1 component: GY4MC1_2874. Alternatively: 2-Oxoglutarate + Enzyme N6-(lipoyl)lysine <=> [Dihydrolipoyllysine-residue succinyltransferase] S-succinyldihydrolipoyllysine + CO2 (R01700, EC 1.2.4.2). Catalysed by 2-oxoglutarate dehydrogenase E1 component: GY4MC1_2874.
Step 2: [Dihydrolipoyllysine-residue succinyltransferase] S-succinyldihydrolipoyllysine => Succinyl-CoA + Enzyme N6-(dihydrolipoyl)lysine. Succinyl-CoA + Enzyme N6-(dihydrolipoyl)lysine <=> CoA + [Dihydrolipoyllysine-residue succinyltransferase] S-succinyldihydrolipoyllysine (R02570, EC 2.3.1.61). Catalysed by 2-oxoglutarate dehydrogenase E2 component (dihydrolipoamide succinyltransferase): GY4MC1_2873.
Step 3: Enzyme N6-(dihydrolipoyl)lysine <=> Enzyme N6-(lipoyl)lysine. Enzyme N6-(dihydrolipoyl)lysine + NAD+ <=> Enzyme N6-(lipoyl)lysine + NADH + H+ (R07618, EC 1.8.1.4). Catalysed by dihydrolipoyl dehydrogenase: GY4MC1_1198, GY4MC1_1506, GY4MC1_2838.
* Alternative to steps 1-2: 2-Oxoglutarate <=> Succinyl-CoA. 2 Reduced ferredoxin + Succinyl-CoA + CO2 + 2 H+ <=> 2 Oxidized ferredoxin + 2-Oxoglutarate + CoA (R01197, EC 1.2.7.11, 1.2.7.3). Catalysed by 2-oxoglutarate/2-oxoacid ferredoxin oxidoreductase subunit alpha: GY4MC1_2600; 2-oxoglutarate/2-oxoacid ferredoxin oxidoreductase subunit beta: GY4MC1_2599.
Step 4: Succinyl-CoA <=> Succinate. ATP + Succinate + CoA <=> ADP + Orthophosphate + Succinyl-CoA (R00405, EC 6.2.1.5). Catalysed by succinyl-CoA synthetase alpha subunit: GY4MC1_2700; succinyl-CoA synthetase beta subunit: GY4MC1_2701. Alternatively: Succinyl-CoA + Acetate <=> Acetyl-CoA + Succinate (R10343, EC 2.8.3.18). Catalysed by succinyl-CoA:acetate CoA-transferase: GY4MC1_3341.
Step 5: Succinate <=> Fumarate. Quinone + Succinate <=> Hydroquinone + Fumarate (R02164, EC 1.3.5.1). Catalysed by succinate dehydrogenase flavoprotein subunit: GY4MC1_0899; succinate dehydrogenase iron-sulfur subunit: GY4MC1_0900.
Step 6: Fumarate <=> (S)-Malate. (S)-Malate <=> Fumarate + H2O (R01082, EC 4.2.1.2). Catalysed by fumarate hydratase, class I: GY4MC1_3354.
Step 7: (S)-Malate <=> Oxaloacetate. (S)-Malate + NAD+ <=> Oxaloacetate + NADH + H+ (R00342, EC 1.1.1.37). Catalysed by malate dehydrogenase: GY4MC1_0835. Alternatively: (S)-Malate + Quinone <=> Oxaloacetate + Hydroquinone (R00361, EC 1.1.5.4). Catalysed by malate dehydrogenase (quinone): GY4MC1_3418.

## Siroheme biosynthesis, glutamyl-tRNA => siroheme (module M00846, complete in this genome)
Step 1: L-Glutamyl-tRNA(Glu) <=> (S)-4-Amino-5-oxopentanoate. Reaction R04109 (GY4MC1_0923), as in step 1 of module M00926.
Step 2: (S)-4-Amino-5-oxopentanoate <=> 5-Aminolevulinate. Reaction R02272 (GY4MC1_0928, GY4MC1_3302), as in step 2 of module M00926.
Step 3: 5-Aminolevulinate <=> Porphobilinogen. Reaction R00036 (GY4MC1_0927), as in step 3 of module M00926.
Step 4: Porphobilinogen <=> Hydroxymethylbilane. Reaction R00084 (GY4MC1_0925), as in step 4 of module M00926.
Step 5: Hydroxymethylbilane <=> Uroporphyrinogen III. Reaction R03165 (GY4MC1_0926, GY4MC1_2116), as in step 5 of module M00926.
Step 6: Uroporphyrinogen III <=> Precorrin 2. 2 S-Adenosyl-L-methionine + Uroporphyrinogen III <=> 2 S-Adenosyl-L-homocysteine + Precorrin 2 (R03194, EC 2.1.1.107). Catalysed by uroporphyrin-III C-methyltransferase: GY4MC1_2081, GY4MC1_3370.
Step 7: Precorrin 2 <=> Sirohydrochlorin. Precorrin 2 + NAD+ <=> Sirohydrochlorin + NADH + H+ (R03947, EC 1.3.1.76). Catalysed by precorrin-2 dehydrogenase: GY4MC1_3379.
Step 8: Sirohydrochlorin <=> Siroheme. Siroheme + 2 H+ <=> Fe2+ + Sirohydrochlorin (R02864, EC 4.99.1.4). Catalysed by sirohydrochlorin ferrochelatase: GY4MC1_3371.

## PreQ1 biosynthesis, GTP => 7-Aminomethyl-7-deazaguanine (module M00988, complete in this genome)
Step 1: GTP <=> Formamidopyrimidine nucleoside triphosphate. Reaction R00428 (GY4MC1_1346), as in step 1 of module M00126.
Step 2: Formamidopyrimidine nucleoside triphosphate <=> 2,5-Diaminopyrimidine nucleoside triphosphate. Reaction R05046 (GY4MC1_1346), as in step 2 of module M00126.
Step 3: 2,5-Diaminopyrimidine nucleoside triphosphate <=> 2,5-Diamino-6-(5'-triphosphoryl-3',4'-trihydroxy-2'-oxopentyl)-amino-4-oxopyrimidine. Reaction R05048 (GY4MC1_1346), as in step 3 of module M00126.
Step 4: 2,5-Diamino-6-(5'-triphosphoryl-3',4'-trihydroxy-2'-oxopentyl)-amino-4-oxopyrimidine <=> 7,8-Dihydroneopterin 3'-triphosphate. Reaction R04639 (GY4MC1_1346), as in step 4 of module M00126.
Step 5: 7,8-Dihydroneopterin 3'-triphosphate <=> 6-Carboxy-5,6,7,8-tetrahydropterin. 7,8-Dihydroneopterin 3'-triphosphate + H2O <=> 6-Carboxy-5,6,7,8-tetrahydropterin + Acetaldehyde + Triphosphate (R09959, EC 4.1.2.50). Catalysed by 6-pyruvoyltetrahydropterin/6-carboxytetrahydropterin synthase: GY4MC1_2894.
Step 6: 6-Carboxy-5,6,7,8-tetrahydropterin <=> 7-Carboxy-7-carbaguanine. 6-Carboxy-5,6,7,8-tetrahydropterin <=> 7-Carboxy-7-carbaguanine + Ammonia (R10002, EC 4.3.99.3). Catalysed by 7-carboxy-7-deazaguanine synthase: GY4MC1_2893.
Step 7: 7-Carboxy-7-carbaguanine <=> 7-Cyano-7-carbaguanine. 2 ATP + Ammonia + 7-Carboxy-7-carbaguanine <=> 2 AMP + 2 Diphosphate + 7-Cyano-7-carbaguanine (R09978, EC 6.3.4.20). Catalysed by 7-cyano-7-deazaguanine synthase: GY4MC1_2895.
